# Xylene degradation - Mycobacterium tuberculosis EAI5
KEGG pathway mtx00622
Organism: Mycobacterium tuberculosis EAI5 (Prokaryotes > Bacteria > Actinomycetota > Mycobacterium)
Projected from a reference pathway through KEGG orthologs, so not all of it need apply to this organism.
Class: Metabolism > Xenobiotics biodegradation and metabolism

Reactions
  2-Hydroxy-2,4-pentadienoate => 4-Hydroxy-2-oxopentanoate. 2-Hydroxy-2,4-pentadienoate + H2O <=> 4-Hydroxy-2-oxopentanoate (R02601, EC 4.2.1.80). Catalysed by 2-keto-4-pentenoate hydratase: M943_18180.
  4-Hydroxy-2-oxopentanoate => Pyruvate + Acetaldehyde. Acetaldehyde + Pyruvate <=> 4-Hydroxy-2-oxopentanoate (R00750, EC 4.1.3.39). Catalysed by 4-hydroxy 2-oxovalerate aldolase: M943_17855, M943_18170.
  Acetaldehyde <=> Acetyl-CoA. Acetaldehyde + CoA + NAD+ <=> Acetyl-CoA + NADH + H+ (R00228, EC 1.2.1.10). Catalysed by acetaldehyde dehydrogenase: M943_18175.
